AGORA2 Escherichia coli 8 0416: Methionine and cysteine metabolism
Organism: Escherichia coli 8 0416
30 reactions and 41 genes.

- L-homoserine + Succinyl-CoA => CoA + O-Succinyl-L-homoserine in the cytosol. homoserine O-succinyltransferase (EC 2.3.1.46), encoded by 1005463.3.4770.peg.
- L-cysteine + O-Succinyl-L-homoserine <=> L-cystathionine + H+ + Succinate in the cytosol. O-succinylhomoserine lyase reversible (EC 4.2.99.9), encoded by WP_001301705.1 or BF06_RS04450.
- L-cystathionine + H2O => L-homocysteine + Ammonium + Pyruvate in the cytosol. cystathionine b-lyase (EC 4.4.1.8), encoded by BF06_RS08295 or WP_001302355.1.
- S-Adenosyl-L-homocysteine + H2O <=> Adenosine + L-homocysteine in the cytosol. Adenosylhomocysteinase (EC 3.3.1.1), encoded by WP_000891621.1.
- L-homocysteine + L-serine => L-cystathionine + H2O in the cytosol. Cystathionine Beta-Synthase (EC 4.2.1.22), encoded by 1005463.3.3120_5.peg or 1005463.3.3127_7.peg.
- 5-Methyltetrahydrofolate + L-homocysteine => H+ + L-methionine + 5,6,7,8-Tetrahydrofolate in the cytosol. Methionine Synthase (EC 2.1.1.13), encoded by 1005463.3.4776.peg.
- ATP + H2O + L-methionine => S-Adenosyl-L-methionine + phosphate + Diphosphate in the cytosol. Methionine Adenosyltransferase (EC 2.5.1.6), encoded by BF06_RS08605.
- 5 Methyltetrahydropteroyltri L glutamate + S-Adenosyl-L-homocysteine + H+ <=> S-Adenosyl-L-methionine + Tetrahydropteroyltri L glutamate in the cytosol. Methyltransferase (EC 2.1.1.-), encoded by WP_000153906.1 or BF06_RS03805.
- S-Adenosyl-L-methionine + (S)-Coclaurine <=> S-Adenosyl-L-homocysteine + H+ + (S)-N-Methylcoclaurine in the cytosol. S-adenosyl-L-methionine:(S)-coclaurine-N-methyltransferase, encoded by WP_001286577.1 or BF06_RS16585.
- S-Adenosyl-L-homocysteine + H2O <=> Adenine + S-Ribosyl-L-homocysteine in the cytosol. S-adenosylhomocysteine nucleosidase reversible (EC 3.2.2.9), encoded by BF06_RS24470 and BF06_RS24470.
- S-Ribosyl-L-homocysteine => 4,5-dihydroxy-2,3-pentanedione + L-homocysteine in the cytosol. S-ribosylhomocysteine cleavage enzyme (EC 4.4.1.21), encoded by WP_001130215.1 or BF06_RS09920.
- 5 Methyltetrahydropteroyltri L glutamate + L-homocysteine => L-methionine + Tetrahydropteroyltri L glutamate in the cytosol. 5 methyltetrahydropteroyltriglutamate homocysteine S methyltransferase (EC 2.1.1.14), encoded by 1005463.3.4719_18.peg.
- H2O + L-methionine => 2-Oxobutanoate + Methanethiol + Ammonium in the cytosol. methionine g lyase (EC 4.4.1.11), encoded by BF06_RS14600.
- H2O + O-Succinyl-L-homoserine <=> 2-Oxobutanoate + H+ + Ammonium + Succinate in the cytosol. O-succinylhomoserine lyase (elimination), reversible (EC 4.2.99.9), encoded by BF06_RS04450 or WP_001301705.1.
- L-methionine <=> 2-Aminobut-2-enoate + Methanethiol in the cytosol. L-methionine methanethiol-lyase, encoded by BF06_RS14600.
- L-Methionine Sulfoxide + Reduced thioredoxin <=> H2O + L-methionine + Oxidized thioredoxin in the cytosol. L-methionine-S-oxide reductase, reversible (EC 1.8.4.13, 1.8.4.14), encoded by BF06_RS02355.
- O-Acetyl-L-serine + Reduced thioredoxin + thiosulfate(2-) <=> Acetate + L-cysteine + H+ + Sulfite + Oxidized thioredoxin in the cytosol. cysteine synthase (Thiosulfate) (EC 2.5.1.47), encoded by BF06_RS11100.
- L-cysteine + H2O => Hydrogen sulfide + Ammonium + Pyruvate in the cytosol. Cysteine Desulfhydrase (EC 4.4.1.1), encoded by WP_001302355.1 or BF06_RS08295.
- O-Acetyl-L-serine + Hydrogen sulfide => Acetate + L-cysteine + H+ in the cytosol. cysteine synthase (EC 2.5.1.47), encoded by 1005463.3.3120_5.peg or 1005463.3.3127_7.peg.
- 2-Oxoglutarate + L-cysteine <=> L-glutamate + 3-mercaptopyruvate in the cytosol. Cysteine Transaminase (EC 2.6.1.1, 2.6.1.3), encoded by WP_000612040.1.
- 2-keto-4-methylthiobutyrate + L-glutamate => 2-Oxoglutarate + L-methionine in the cytosol. 2-keto-4-methylthiobutyrate transamination (EC 2.6.1.5, 2.6.1.57), encoded by BF06_RS22200.
- 3-mercaptopyruvate + Sulfite => Pyruvate + thiosulfate(2-) in the cytosol. 3-Mercaptopyruvate:Cyanide Sulfurtransferase (EC 2.8.1.2), encoded by BF06_RS21245 or WP_000951221.1.
- 3-Sulfolactate <=> H+ + Pyruvate + Sulfite in the cytosol. 3-sulfolactate bisulfite-lyase, encoded by BF06_RS15940 or WP_001237796.1.
- 3-Mercaptolactate + NAD+ <=> H+ + 3-mercaptopyruvate + NADH in the cytosol. 3-Mercaptolactate:NAD+ Oxidoreductase (EC 1.1.1.27), encoded by BF06_RS05770.
- hydrogen cyanide + 3-mercaptopyruvate => H+ + Pyruvate + thiocyanate in the cytosol. 3-Mercaptopyruvate Sulfurtransferase (EC 2.8.1.2), encoded by BF06_RS21245 or WP_000951221.1.
- O-Acetyl-L-homoserine + L-cysteine => Acetate + L-cystathionine + H+ in the cytosol. O-Acetyl-L-homoserine succinate-lyase (adding cysteine) (EC 2.5.1.48), encoded by 1005463.3.4582.peg.
- 3 S-Adenosyl-L-methionine <=> 3 5-Methylthioadenosine + 4 H+ + Nicotianamine in the cytosol. S-adenosyl-L-methionine:S-adenosyl-L-methionine 3-amino-3-carboxypropyltransferase, encoded by BF06_RS11100.
- Phosphoadenosine phosphosulfate + Reduced thioredoxin => 2 H+ + adenosine 3,5-bismonophosphate(4-) + Sulfite + Oxidized thioredoxin in the cytosol. RE3009C, encoded by (BF06_RS09565 and unknown gene) or (WP_000213028.1 or WP_000526516.1 or WP_000534648.1).
- Acetyl-CoA + L-serine => O-Acetyl-L-serine + CoA in the cytosol. Serine acetyltransferase (EC 2.3.1.30), encoded by 1005463.3.2373_1.peg or 1005463.3.378_4.peg or 1005463.3.4295_1.peg.
- L-serine => Ammonium + Pyruvate in the cytosol. L-Serine Ammonia-Lyase Ec:4.3.1.17, encoded by (WP_000624305.1 or WP_000622104.1) or ((BF06_RS07805 or BF06_RS09380 or BF06_RS15120) and (BF06_RS09380 or BF06_RS15120 or BF06_RS07805)).